One subsystem of BT_549_Zielinski_2017_core (PhysiCelldFBA/dfba_sbml_models), a genome-scale metabolic model of Homo sapiens: 5 reactions and 5 genes.
The model file names no subsystems; reactions are grouped by the subsystem or pathway that their identifiers have in BiGG, VMH, KEGG or MetaCyc, so a group may be only a fragment of its pathway.

1. serine C-palmitoyltransferase, EC 2.3.1.50
   H+ + Palmitoyl-CoA (n-C16:0CoA) + L-Serine → 3-Dehydrosphinganine + CO2 + CoA  (cytosol)
   Genes: SPTLC1 and SPTLC2

2. 3-Dehydrosphinganine reductase, EC 1.1.1.102
   3-Dehydrosphinganine + H+ + NADH → NAD+ + Sphinganine  (cytosol)
   Genes: KDSR

3. dihydrosphingosine N-acyltransferase
   R total Coenzyme A + Sphinganine → CoA + dihydroceramide (homo sapiens) + H+  (cytosol)

4. dihydroceramide desaturase
   dihydroceramide (homo sapiens) + NAD+ → ceramide (homo sapiens) + H+ + NADH  (cytosol)
   Genes: DEGS1 or DEGS1

5. Sphingomyelin synthase (homo sapiens)
   ceramide (homo sapiens) + Phosphatidylcholine (homo sapiens) → diacylglycerol (homo sapiens) + sphingomyelin (homo sapiens)  (cytosol)
   Genes: SGMS1

Subsystem: Sphingolipid metabolism